Microbial metabolism in diverse environments - Fusarium verticillioides (part 2 of 2)
KEGG pathway fvr01120
Organism: Fusarium verticillioides (Eukaryotes > Fungi > Ascomycetes > Sordariomycetes)
Derived from the reference map by orthology, which does not show that the pathway is active here.

Further reactions:
  Precorrin 2 <=> Sirohydrochlorin. Precorrin 2 + NAD+ <=> Sirohydrochlorin + NADH + H+ (R03947, EC 1.3.1.76). Catalysed by precorrin-2 dehydrogenase / sirohydrochlorin ferrochelatase: FVEG_10412.
  Isocitrate <=> Glyoxylate. Isocitrate <=> Succinate + Glyoxylate (R00479, EC 4.1.3.1). Catalysed by isocitrate/methylisocitrate lyase: FVEG_00190, FVEG_02611.
  Isocitrate <=> 2-Oxoglutarate. Isocitrate + NAD+ <=> 2-Oxoglutarate + CO2 + NADH + H+ (R00709, EC 1.1.1.41). Catalysed by isocitrate dehydrogenase (NAD+): FVEG_04134, FVEG_05911.
  3-Phospho-D-glycerate <=> 3-Phosphonooxypyruvate. 3-Phospho-D-glycerate + NAD+ <=> 3-Phosphonooxypyruvate + NADH + H+ (R01513, EC 1.1.1.95). Catalysed by D-3-phosphoglycerate dehydrogenase / 2-oxoglutarate reductase: FVEG_04031, FVEG_07790.
  D-Fructose 6-phosphate <=> D-Erythrose 4-phosphate. D-Fructose 6-phosphate + Orthophosphate <=> Acetyl phosphate + D-Erythrose 4-phosphate + H2O (R00761, EC 4.1.2.22). Catalysed by xylulose-5-phosphate/fructose-6-phosphate phosphoketolase: FVEG_05003, FVEG_15677.
  D-Ribose 5-phosphate <=> 5-Phospho-alpha-D-ribose 1-diphosphate. ATP + D-Ribose 5-phosphate <=> AMP + 5-Phospho-alpha-D-ribose 1-diphosphate (R01049, EC 2.7.6.1). Catalysed by ribose-phosphate pyrophosphokinase: FVEG_03808, FVEG_10452, FVEG_11514.
  L-Pipecolate <=> (S)-2,3,4,5-Tetrahydropyridine-2-carboxylate. L-Pipecolate + Oxygen <=> (S)-2,3,4,5-Tetrahydropyridine-2-carboxylate + Hydrogen peroxide (R02204, EC 1.5.3.7). Catalysed by sarcosine oxidase / L-pipecolate oxidase: FVEG_02095, FVEG_02131, FVEG_05609, FVEG_06803, FVEG_08398, FVEG_10722, FVEG_10805, FVEG_12057, FVEG_12954, FVEG_13073, FVEG_13875.
  Hydrogen sulfide + O-Acetyl-L-serine <=> Acetate + L-Cysteine. O-Acetyl-L-serine + Hydrogen sulfide <=> L-Cysteine + Acetate (R00897, EC 2.5.1.47). Catalysed by cysteine synthase: FVEG_00677, FVEG_05291; O-acetylhomoserine/O-acetylserine sulfhydrylase: FVEG_03153, FVEG_03158, FVEG_09495, FVEG_12529.
  L-Serine <=> 5,10-Methylenetetrahydromethanopterin. L-Serine + 5,6,7,8-Tetrahydromethanopterin <=> 5,10-Methylenetetrahydromethanopterin + Glycine + H2O (R09099, EC 2.1.2.1). Catalysed by glycine hydroxymethyltransferase: FVEG_02339, FVEG_02585, FVEG_04963.
  2-Phospho-D-glycerate <=> 3-Phospho-D-glycerate (R01518, EC 5.4.2.11, 5.4.2.12). Catalysed by 2,3-bisphosphoglycerate-dependent phosphoglycerate mutase: FVEG_05781; 2,3-bisphosphoglycerate-independent phosphoglycerate mutase: FVEG_04687.
  alpha-D-Glucose 6-phosphate <=> beta-D-Fructose 6-phosphate (R02740, EC 5.3.1.9). Catalysed by glucose-6-phosphate isomerase: FVEG_04452.
  Phenylacetic acid <=> 2-Hydroxyphenylacetate. Phenylacetic acid + [Reduced NADPH---hemoprotein reductase] + Oxygen <=> 2-Hydroxyphenylacetate + [Oxidized NADPH---hemoprotein reductase] + H2O (R05487, EC 1.14.14.54). Catalysed by phenylacetate 2-hydroxylase: FVEG_08703.
  Homogentisate <=> 4-Maleylacetoacetate. Homogentisate + Oxygen <=> 4-Maleylacetoacetate (R02519, EC 1.13.11.5). Catalysed by homogentisate 1,2-dioxygenase: FVEG_02332, FVEG_03311, FVEG_04413, FVEG_09414.
  4-Maleylacetoacetate <=> 4-Fumarylacetoacetate (R03181, EC 5.2.1.2). Catalysed by maleylacetoacetate isomerase: FVEG_13215.
  2,5-Dihydroxybenzoate <=> Maleylpyruvate. 2,5-Dihydroxybenzoate + Oxygen <=> Maleylpyruvate (R02656, EC 1.13.11.4). Catalysed by gentisate 1,2-dioxygenase: FVEG_03400, FVEG_08845.
  3-Fumarylpyruvate <=> Fumarate + Pyruvate. 3-Fumarylpyruvate + H2O <=> Fumarate + Pyruvate (R01085, EC 3.7.1.5). Catalysed by acylpyruvate hydrolase: FVEG_08119.
  Benzoate <=> 4-Hydroxybenzoate. Benzoate + [Reduced NADPH---hemoprotein reductase] + Oxygen <=> 4-Hydroxybenzoate + [Oxidized NADPH---hemoprotein reductase] + H2O (R01295, EC 1.14.14.92). Catalysed by benzoate 4-monooxygenase: FVEG_01611, FVEG_03183.
  4-Hydroxybenzoate <=> Phenol. 4-Hydroxybenzoate <=> Phenol + CO2 (R01238, EC 4.1.1.61). Catalysed by flavin prenyltransferase: FVEG_03406, FVEG_15727, FVEG_16811, FVEG_17112.
  Formate <=> CO2. Formate + NAD+ <=> H+ + CO2 + NADH (R00519, EC 1.17.1.9). Catalysed by formate dehydrogenase: FVEG_04761.
  Formaldehyde <=> S-(Hydroxymethyl)glutathione. Glutathione + Formaldehyde <=> S-(Hydroxymethyl)glutathione (R06982, EC 4.4.1.22). Catalysed by S-(hydroxymethyl)glutathione synthase: FVEG_11444.
  S-(Hydroxymethyl)glutathione <=> S-Formylglutathione. S-(Hydroxymethyl)glutathione + NAD+ <=> S-Formylglutathione + NADH + H+ (R06983, EC 1.1.1.284). Catalysed by S-(hydroxymethyl)glutathione dehydrogenase / alcohol dehydrogenase: FVEG_02930.
  S-Formylglutathione <=> Formate. S-Formylglutathione + H2O <=> Formate + Glutathione (R00527, EC 3.1.2.12). Catalysed by S-formylglutathione hydrolase: FVEG_05434.
  5-Methyltetrahydrofolate <=> 5,10-Methylenetetrahydrofolate. 5-Methyltetrahydrofolate + NADP+ <=> 5,10-Methylenetetrahydrofolate + NADPH + H+ (R01224, EC 1.5.1.53). Catalysed by methylenetetrahydrofolate reductase (NADPH): FVEG_04126, FVEG_08038.
  D-Gluconic acid <=> 6-Phospho-D-gluconate. ATP + D-Gluconic acid <=> ADP + 6-Phospho-D-gluconate (R01737, EC 2.7.1.12). Catalysed by gluconokinase: FVEG_01142, FVEG_12860.
  2-Dehydro-3-deoxy-D-gluconate <=> (4S)-4,6-Dihydroxy-2,5-dioxohexanoate. 2-Dehydro-3-deoxy-D-gluconate + NAD+ <=> (4S)-4,6-Dihydroxy-2,5-dioxohexanoate + NADH + H+ (R01542, EC 1.1.1.127). Catalysed by 2-dehydro-3-deoxy-D-gluconate 5-dehydrogenase: FVEG_02552, FVEG_10087.
  L-Aspartate 4-semialdehyde <=> (2S,4S)-4-Hydroxy-2,3,4,5-tetrahydrodipicolinate. L-Aspartate 4-semialdehyde + Pyruvate <=> (2S,4S)-4-Hydroxy-2,3,4,5-tetrahydrodipicolinate + H2O (R10147, EC 4.3.3.7). Catalysed by 4-hydroxy-tetrahydrodipicolinate synthase: FVEG_05936.
  Xanthine <=> Urate. Xanthine + NAD+ + H2O <=> Urate + NADH + H+ (R02103, EC 1.17.1.4). Catalysed by xanthine dehydrogenase/oxidase: FVEG_09642, FVEG_12680.
  Urate <=> 5-Hydroxyisourate. Urate + Oxygen + H2O <=> 5-Hydroxyisourate + Hydrogen peroxide (R02106, EC 1.7.3.3). Catalysed by urate oxidase: FVEG_10312.
  5-Hydroxyisourate <=> 5-Hydroxy-2-oxo-4-ureido-2,5-dihydro-1H-imidazole-5-carboxylate. 5-Hydroxyisourate + H2O <=> 5-Hydroxy-2-oxo-4-ureido-2,5-dihydro-1H-imidazole-5-carboxylate (R06601, EC 3.5.2.17). Catalysed by 5-hydroxyisourate hydrolase: FVEG_02605.
  (S)-Allantoin <=> Allantoate. (S)-Allantoin + H2O <=> Allantoate (R02425, EC 3.5.2.5). Catalysed by allantoinase: FVEG_11616.
  Allantoate <=> (S)-Ureidoglycolate + Urea. Allantoate + H2O <=> (S)-Ureidoglycolate + Urea (R02422, EC 3.5.3.4). Catalysed by allantoicase: FVEG_04617.
  Urea <=> Cyanamide. Urea <=> Cyanamide + H2O (R00778, EC 4.2.1.69). Catalysed by cyanamide hydratase: FVEG_17371.
  Urea <=> HCO3- + Ammonia. Urea + 2 H2O <=> HCO3- + 2 Ammonia (R13420, EC 3.5.1.5). Catalysed by urease: FVEG_00443.
  Ammonia <=> L-Glutamine. ATP + L-Glutamate + Ammonia <=> ADP + Orthophosphate + L-Glutamine (R00253, EC 6.3.1.2). Catalysed by glutamine synthetase: FVEG_00192, FVEG_02951.
  (S)-Ureidoglycine <=> (S)-Ureidoglycolate. (S)-Ureidoglycine + H2O <=> (S)-Ureidoglycolate + Ammonia (R05554, EC 3.5.3.26). Catalysed by (S)-ureidoglycine aminohydrolase: FVEG_13874.
  1,3,7-Trimethyluric acid <=> 3,6,8-Trimethylallantoin. 1,3,7-Trimethyluric acid + Oxygen + 2 H2O <=> 3,6,8-Trimethylallantoin + CO2 + Hydrogen peroxide (R07981, EC 1.7.3.3). Catalysed by urate oxidase: FVEG_10312.
  Acrylic acid <=> Acrylamide. Acrylic acid + Ammonia <=> Acrylamide + H2O (R05551, EC 3.5.1.4). Catalysed by amidase: FVEG_01664, FVEG_03044, FVEG_05930, FVEG_06552, FVEG_08295, FVEG_08665, FVEG_10130, FVEG_10189, FVEG_10701, FVEG_10923, FVEG_11002, FVEG_12257, FVEG_12272, FVEG_12677, FVEG_13403, FVEG_13478, FVEG_15334, FVEG_15881, FVEG_16285, FVEG_17313.
  Sulfate <=> Adenylyl sulfate. ADP + Sulfate <=> Orthophosphate + Adenylyl sulfate (R00530, EC 2.7.7.5). Catalysed by sulfate adenylyltransferase (ADP) / ATP adenylyltransferase: FVEG_05517.
  3'-Phosphoadenylyl sulfate <=> Adenylyl sulfate. 3'-Phosphoadenylyl sulfate + H2O <=> Adenylyl sulfate + Orthophosphate (R00508, EC 3.1.3.7). Catalysed by 3'(2'), 5'-bisphosphate nucleotidase: FVEG_04083, FVEG_08065, FVEG_09806.
  Sulfite <=> Sulfate. Sulfite + Oxygen + H2O <=> Sulfate + Hydrogen peroxide (R00533, EC 1.8.3.1). Catalysed by sulfite oxidase: FVEG_11956, FVEG_12794, FVEG_17378.
  O-Succinyl-L-homoserine + Hydrogen sulfide <=> L-Homocysteine + Succinate (R01288, EC 2.5.1.48). Catalysed by cystathionine gamma-synthase: FVEG_00960, FVEG_05093.
  Hydrogen sulfide <=> S-Sulfanylglutathione. Hydrogen sulfide + Glutathione + Quinone <=> S-Sulfanylglutathione + Hydroquinone (R11929, EC 1.8.5.8). Catalysed by eukaryotic sulfide quinone oxidoreductase: FVEG_08543.
  Methanol <=> Formaldehyde. Methanol + Oxygen <=> Formaldehyde + Hydrogen peroxide (R00608, EC 1.1.3.13). Catalysed by alcohol oxidase: FVEG_08817, FVEG_12768.
  Nitric oxide <=> Nitrous oxide. 2 Nitric oxide + NADH + H+ <=> Nitrous oxide + NAD+ + H2O (R02492, EC 1.7.1.14). Catalysed by fungal nitric oxide reductase: FVEG_10773.
  Nitric oxide <=> Nitrous oxide. 2 Nitric oxide + NADPH + H+ <=> Nitrous oxide + NADP+ + H2O (R09446, EC 1.7.1.14). Catalysed by fungal nitric oxide reductase: FVEG_10773.
  Nitric oxide <=> Nitrous oxide. Nitric oxide + Azide <=> Nitrous oxide + Nitrogen (R09808, EC 1.7.1.14). Catalysed by fungal nitric oxide reductase: FVEG_10773.
  Nitric oxide <=> Nitrous oxide. Nitric oxide + Ammonia <=> Nitrous oxide + H2O (R09809, EC 1.7.1.14). Catalysed by fungal nitric oxide reductase: FVEG_10773.
  Thiosulfate <=> Sulfite. Thiosulfate + Cyanide ion <=> Sulfite + Thiocyanate (R01931, EC 2.8.1.1). Catalysed by thiosulfate/3-mercaptopyruvate sulfurtransferase: FVEG_09565.
  D-Glucose 1-phosphate <=> UDP-glucose. UTP + D-Glucose 1-phosphate <=> Diphosphate + UDP-glucose (R00289, EC 2.7.7.9). Catalysed by UTP--glucose-1-phosphate uridylyltransferase: FVEG_00978.
  UDP-glucose <=> UDP-glucuronate. UDP-glucose + H2O + 2 NAD+ <=> UDP-glucuronate + 2 NADH + 2 H+ (R00286, EC 1.1.1.22). Catalysed by UDPglucose 6-dehydrogenase: FVEG_10421.
  O-Phospho-L-serine <=> L-Serine. O-Phospho-L-serine + H2O <=> L-Serine + Orthophosphate (R00582, EC 3.1.3.3). Catalysed by phosphoserine phosphatase: FVEG_02203.
  (R)-Lactate <=> Pyruvate. (R)-Lactate + NAD+ <=> Pyruvate + NADH + H+ (R00704, EC 1.1.1.28). Catalysed by D-lactate dehydrogenase: FVEG_06302.
  Ethanol <=> Acetaldehyde. Ethanol + NADP+ <=> Acetaldehyde + NADPH + H+ (R00746, EC 1.1.1.2). Catalysed by alcohol dehydrogenase (NADP+): FVEG_03354, FVEG_05504, FVEG_06629, FVEG_09785.
  Ethanol <=> Acetaldehyde. Ethanol + NAD+ <=> Acetaldehyde + NADH + H+ (R00754, EC 1.1.1.1). Catalysed by S-(hydroxymethyl)glutathione dehydrogenase / alcohol dehydrogenase: FVEG_02930; alcohol dehydrogenase, propanol-preferring: FVEG_01593, FVEG_03343, FVEG_03423, FVEG_04343, FVEG_07491, FVEG_08625, FVEG_09983, FVEG_11531, FVEG_11999, FVEG_12455, FVEG_13244, FVEG_15740.
  D-Fructose <=> D-Fructose 1-phosphate. ATP + D-Fructose <=> ADP + D-Fructose 1-phosphate (R00866, EC 2.7.1.3). Catalysed by ketohexokinase: FVEG_16233.
  D-Fructose 1-phosphate <=> Glycerone phosphate. D-Fructose 1-phosphate <=> Glycerone phosphate + D-Glyceraldehyde (R02568, EC 4.1.2.13). Catalysed by fructose-bisphosphate aldolase, class II: FVEG_07455, FVEG_08924.
  alpha-D-Glucose <=> beta-D-Glucose (R01602, EC 5.1.3.3). Catalysed by aldose 1-epimerase: FVEG_04693, FVEG_07688.
  D-Glucono-1,5-lactone <=> D-Gluconic acid. D-Glucono-1,5-lactone + H2O <=> D-Gluconic acid (R01519, EC 3.1.1.17). Catalysed by gluconolactonase: FVEG_03063, FVEG_10940, FVEG_12910.
  beta-D-Glucose <=> beta-D-Glucose 6-phosphate. ATP + beta-D-Glucose <=> ADP + beta-D-Glucose 6-phosphate (R01600, EC 2.7.1.1). Catalysed by hexokinase: FVEG_00957, FVEG_01889, FVEG_02067, FVEG_05775, FVEG_10632.
  alpha-D-Glucose <=> alpha-D-Glucose 6-phosphate. ATP + alpha-D-Glucose <=> ADP + alpha-D-Glucose 6-phosphate (R01786, EC 2.7.1.1). Catalysed by hexokinase: FVEG_00957, FVEG_01889, FVEG_02067, FVEG_05775, FVEG_10632.
  D-Glucose 1-phosphate <=> alpha-D-Glucose 6-phosphate (R00959, EC 5.4.2.2). Catalysed by phosphoglucomutase: FVEG_00842.
  myo-Inositol <=> 2,4,6/3,5-Pentahydroxycyclohexanone. myo-Inositol + NAD+ <=> 2,4,6/3,5-Pentahydroxycyclohexanone + NADH + H+ (R01183, EC 1.1.1.18). Catalysed by myo-inositol 2-dehydrogenase / D-chiro-inositol 1-dehydrogenase: FVEG_01604, FVEG_02080, FVEG_10989.
  Benzoyl phosphate <=> Benzoate. Benzoyl phosphate + H2O <=> Benzoate + Orthophosphate (R01421, EC 3.6.1.7). Catalysed by acylphosphatase: FVEG_14749.
  Pyridoxine <=> Pyridoxal. Pyridoxine + NADP+ <=> Pyridoxal + NADPH + H+ (R01708, EC 1.1.1.65). Catalysed by pyridoxine 4-dehydrogenase: FVEG_00888, FVEG_05117.
  Pyridoxamine <=> Pyridoxal. Pyridoxamine + H2O + Oxygen <=> Pyridoxal + Ammonia + Hydrogen peroxide (R01710, EC 1.4.3.5). Catalysed by pyridoxamine 5'-phosphate oxidase: FVEG_04202, FVEG_04227.
  Pyridoxine <=> Pyridoxal. Pyridoxine + Oxygen <=> Pyridoxal + Hydrogen peroxide (R01711, EC 1.4.3.5). Catalysed by pyridoxamine 5'-phosphate oxidase: FVEG_04202, FVEG_04227.
  L-Homoserine <=> O-Phospho-L-homoserine. ATP + L-Homoserine <=> ADP + O-Phospho-L-homoserine (R01771, EC 2.7.1.39). Catalysed by homoserine kinase: FVEG_03006.
  O-Phospho-L-homoserine <=> L-Threonine. O-Phospho-L-homoserine + H2O <=> L-Threonine + Orthophosphate (R01466, EC 4.2.3.1). Catalysed by threonine synthase: FVEG_05954.
  L-Threonine <=> Glycine. L-Threonine <=> Glycine + Acetaldehyde (R00751, EC 4.1.2.48). Catalysed by threonine aldolase: FVEG_04256, FVEG_06864, FVEG_10108.
  L-Homoserine <=> L-Aspartate 4-semialdehyde. L-Homoserine + NAD+ <=> L-Aspartate 4-semialdehyde + NADH + H+ (R01773, EC 1.1.1.3). Catalysed by homoserine dehydrogenase: FVEG_03824.
  L-Homoserine <=> L-Aspartate 4-semialdehyde. L-Homoserine + NADP+ <=> L-Aspartate 4-semialdehyde + NADPH + H+ (R01775, EC 1.1.1.3). Catalysed by homoserine dehydrogenase: FVEG_03824.
  L-Homoserine <=> O-Succinyl-L-homoserine. Succinyl-CoA + L-Homoserine <=> CoA + O-Succinyl-L-homoserine (R01777, EC 2.3.1.46). Catalysed by homoserine O-acetyltransferase/O-succinyltransferase: FVEG_06826, FVEG_12519.
  Pectin <=> Pectate. Pectin + n H2O <=> n Methanol + Pectate (R02362, EC 3.1.1.11). Catalysed by pectinesterase: FVEG_10795.
  Pectate <=> Digalacturonate. Pectate + H2O <=> Digalacturonate + Pectate (R02360, EC 3.2.1.15). Catalysed by polygalacturonase: FVEG_08451, FVEG_11787, FVEG_13516.
  Digalacturonate <=> D-Galacturonate. Digalacturonate + H2O <=> 2 D-Galacturonate (R07413, EC 3.2.1.67). Catalysed by galacturan 1,4-alpha-galacturonidase: FVEG_05801, FVEG_12338, FVEG_12744.
  Pectate <=> 4-(4-Deoxy-alpha-D-gluc-4-enuronosyl)-D-galacturonate. Pectate <=> 4-(4-Deoxy-alpha-D-gluc-4-enuronosyl)-D-galacturonate + Pectate (R02361, EC 4.2.2.2). Catalysed by pectate lyase: FVEG_03818, FVEG_10101, FVEG_11233, FVEG_12279, FVEG_13956; pectate lyase: FVEG_02724, FVEG_03519, FVEG_08734, FVEG_09387, FVEG_10102, FVEG_10862, FVEG_12434.
  (S)-Lactate <=> Pyruvate. (S)-Lactate + NAD+ <=> Pyruvate + NADH + H+ (R00703, EC 1.1.1.27). Catalysed by L-lactate dehydrogenase: FVEG_13462.
  L-Rhamnofuranose <=> L-Rhamnono-1,4-lactone. L-Rhamnofuranose + NAD+ <=> L-Rhamnono-1,4-lactone + NADH + H+ (R03942, EC 1.1.1.173). Catalysed by L-rhamnose 1-dehydrogenase: FVEG_02597.
  L-Rhamnono-1,4-lactone <=> L-Rhamnonate. L-Rhamnono-1,4-lactone + H2O <=> L-Rhamnonate (R03772, EC 3.1.1.65). Catalysed by L-rhamnono-1,4-lactonase: FVEG_02855, FVEG_17293.
  L-Rhamnonate <=> 2-Dehydro-3-deoxy-L-rhamnonate. L-Rhamnonate <=> 2-Dehydro-3-deoxy-L-rhamnonate + H2O (R03774, EC 4.2.1.90). Catalysed by L-rhamnonate dehydratase: FVEG_02598.
  2-Dehydro-3-deoxy-L-rhamnonate <=> (S)-Lactaldehyde. 2-Dehydro-3-deoxy-L-rhamnonate <=> (S)-Lactaldehyde + Pyruvate (R02261, EC 4.1.2.53). Catalysed by 2-keto-3-deoxy-L-rhamnonate aldolase: FVEG_03007.
  3-Hydroxyphenylacetate <=> Homogentisate. 3-Hydroxyphenylacetate + Oxygen + NADPH + H+ <=> Homogentisate + NADP+ + H2O (R02517, EC 1.14.13.63). Catalysed by 3-hydroxyphenylacetate 6-hydroxylase: FVEG_04417.
  epsilon-Caprolactone <=> 6-Hydroxyhexanoic acid. epsilon-Caprolactone + H2O <=> 6-Hydroxyhexanoic acid (R03751, EC 3.1.1.17). Catalysed by gluconolactonase: FVEG_03063, FVEG_10940, FVEG_12910.
  6-Hydroxyhexanoic acid <=> Adipate semialdehyde. 6-Hydroxyhexanoic acid + NADP+ <=> Adipate semialdehyde + NADPH + H+ (R05231, EC 1.1.1.2). Catalysed by alcohol dehydrogenase (NADP+): FVEG_03354, FVEG_05504, FVEG_06629, FVEG_09785.
  2-Carboxy-2,5-dihydro-5-oxofuran-2-acetate <=> 3-Carboxy-cis,cis-muconate (R03307, EC 5.5.1.2). Catalysed by 3-carboxy-cis,cis-muconate cycloisomerase: FVEG_03312.
  2-Carboxy-2,5-dihydro-5-oxofuran-2-acetate <=> 2-Oxo-2,3-dihydrofuran-5-acetate. 2-Carboxy-2,5-dihydro-5-oxofuran-2-acetate <=> 2-Oxo-2,3-dihydrofuran-5-acetate + CO2 (R03470, EC 4.1.1.44). Catalysed by 4-carboxymuconolactone decarboxylase: FVEG_11118.
  3-Hydroxy-3-(4-methylpent-3-en-1-yl)glutaryl-CoA <=> 7-Methyl-3-oxo-6-octenoyl-CoA. 3-Hydroxy-3-(4-methylpent-3-en-1-yl)glutaryl-CoA <=> 7-Methyl-3-oxo-6-octenoyl-CoA + Acetate (R08090, EC 4.1.3.4). Catalysed by hydroxymethylglutaryl-CoA lyase: FVEG_00558.
  3-Hydroxy-5-methylhex-4-enoyl-CoA <=> 5-Methyl-3-oxo-4-hexenoyl-CoA. 3-Hydroxy-5-methylhex-4-enoyl-CoA + NAD+ <=> 5-Methyl-3-oxo-4-hexenoyl-CoA + NADH + H+ (R08094, EC 1.1.1.35). Catalysed by 3-hydroxyacyl-CoA dehydrogenase: FVEG_12628.
  O-Phospho-L-serine <=> 3-Phosphonooxypyruvate. O-Phospho-L-serine + 2-Oxoglutarate <=> 3-Phosphonooxypyruvate + L-Glutamate (R04173, EC 2.6.1.52). Catalysed by phosphoserine aminotransferase: FVEG_04880.
  Parathion <=> Paraoxon. Parathion + [Reduced NADPH---hemoprotein reductase] + Oxygen <=> Paraoxon + [Oxidized NADPH---hemoprotein reductase] + Sulfur + H2O (R05259, EC 1.14.14.1). Catalysed by cytochrome P450 / NADPH-cytochrome P450 reductase: FVEG_00317, FVEG_07269, FVEG_11770, FVEG_12598.
  Chloroacetaldehyde <=> Chloroacetic acid. Chloroacetaldehyde + NAD+ + H2O <=> Chloroacetic acid + NADH + H+ (R05286, EC 1.2.1.3). Catalysed by aldehyde dehydrogenase (NAD+): FVEG_00151, FVEG_00585, FVEG_00853, FVEG_01702, FVEG_04346, FVEG_04396, FVEG_06508, FVEG_07427, FVEG_09411, FVEG_10377, FVEG_11973, FVEG_13243.
  trans-3-Chloro-2-propene-1-ol <=> trans-3-Chloroallyl aldehyde. trans-3-Chloro-2-propene-1-ol + NAD+ <=> trans-3-Chloroallyl aldehyde + NADH + H+ (R05233, EC 1.1.1.1). Catalysed by S-(hydroxymethyl)glutathione dehydrogenase / alcohol dehydrogenase: FVEG_02930; alcohol dehydrogenase, propanol-preferring: FVEG_01593, FVEG_03343, FVEG_03423, FVEG_04343, FVEG_07491, FVEG_08625, FVEG_09983, FVEG_11531, FVEG_11999, FVEG_12455, FVEG_13244, FVEG_15740.
  trans-3-Chloroallyl aldehyde <=> trans-3-Chloroacrylic acid. trans-3-Chloroallyl aldehyde + H2O <=> trans-3-Chloroacrylic acid + 2 H+ (R05237, EC 1.2.1.3). Catalysed by aldehyde dehydrogenase (NAD+): FVEG_00151, FVEG_00585, FVEG_00853, FVEG_01702, FVEG_04346, FVEG_04396, FVEG_06508, FVEG_07427, FVEG_09411, FVEG_10377, FVEG_11973, FVEG_13243.
  cis-3-Chloro-2-propene-1-ol <=> cis-3-Chloroallyl aldehyde. cis-3-Chloro-2-propene-1-ol + NAD+ <=> cis-3-Chloroallyl aldehyde + NADH + H+ (R05234, EC 1.1.1.1). Catalysed by S-(hydroxymethyl)glutathione dehydrogenase / alcohol dehydrogenase: FVEG_02930; alcohol dehydrogenase, propanol-preferring: FVEG_01593, FVEG_03343, FVEG_03423, FVEG_04343, FVEG_07491, FVEG_08625, FVEG_09983, FVEG_11531, FVEG_11999, FVEG_12455, FVEG_13244, FVEG_15740.
  cis-3-Chloroallyl aldehyde <=> cis-3-Chloroacrylic acid. cis-3-Chloroallyl aldehyde + H2O <=> cis-3-Chloroacrylic acid + 2 H+ (R05238, EC 1.2.1.3). Catalysed by aldehyde dehydrogenase (NAD+): FVEG_00151, FVEG_00585, FVEG_00853, FVEG_01702, FVEG_04346, FVEG_04396, FVEG_06508, FVEG_07427, FVEG_09411, FVEG_10377, FVEG_11973, FVEG_13243.
  Urea-1-carboxylate <=> CO2. Urea-1-carboxylate + H2O <=> 2 CO2 + 2 Ammonia (R00005, EC 3.5.1.54). Catalysed by urea carboxylase / allophanate hydrolase: FVEG_11593.
  1-Hydroxymethylnaphthalene <=> 1-Naphthaldehyde. 1-Hydroxymethylnaphthalene + NAD+ <=> 1-Naphthaldehyde + NADH + H+ (R06917, EC 1.1.1.1). Catalysed by S-(hydroxymethyl)glutathione dehydrogenase / alcohol dehydrogenase: FVEG_02930; alcohol dehydrogenase, propanol-preferring: FVEG_01593, FVEG_03343, FVEG_03423, FVEG_04343, FVEG_07491, FVEG_08625, FVEG_09983, FVEG_11531, FVEG_11999, FVEG_12455, FVEG_13244, FVEG_15740.
  (2-Naphthyl)methanol <=> 2-Naphthaldehyde. (2-Naphthyl)methanol + NAD+ <=> 2-Naphthaldehyde + NADH + H+ (R06927, EC 1.1.1.1). Catalysed by S-(hydroxymethyl)glutathione dehydrogenase / alcohol dehydrogenase: FVEG_02930; alcohol dehydrogenase, propanol-preferring: FVEG_01593, FVEG_03343, FVEG_03423, FVEG_04343, FVEG_07491, FVEG_08625, FVEG_09983, FVEG_11531, FVEG_11999, FVEG_12455, FVEG_13244, FVEG_15740.
  2-Phenylacetamide <=> Phenylacetic acid. 2-Phenylacetamide + H2O <=> Phenylacetic acid + Ammonia (R02540, EC 3.5.1.4). Catalysed by amidase: FVEG_01664, FVEG_03044, FVEG_05930, FVEG_06552, FVEG_08295, FVEG_08665, FVEG_10130, FVEG_10189, FVEG_10701, FVEG_10923, FVEG_11002, FVEG_12257, FVEG_12272, FVEG_12677, FVEG_13403, FVEG_13478, FVEG_15334, FVEG_15881, FVEG_16285, FVEG_17313.
  Phenylacetonitrile <=> Phenylacetic acid. Phenylacetonitrile + 2 H2O <=> Phenylacetic acid + Ammonia (R07855, EC 3.5.5.1). Catalysed by nitrilase: FVEG_00065, FVEG_01752, FVEG_01796, FVEG_06618, FVEG_09776, FVEG_11864, FVEG_11942, FVEG_13327, FVEG_17125.
  Benzonitrile <=> Benzoate. Benzonitrile + 2 H2O <=> Benzoate + Ammonia (R05591, EC 3.5.5.1). Catalysed by nitrilase: FVEG_00065, FVEG_01752, FVEG_01796, FVEG_06618, FVEG_09776, FVEG_11864, FVEG_11942, FVEG_13327, FVEG_17125.
  Benzamide <=> Benzoate. Benzamide + H2O <=> Benzoate + Ammonia (R05590, EC 3.5.1.4). Catalysed by amidase: FVEG_01664, FVEG_03044, FVEG_05930, FVEG_06552, FVEG_08295, FVEG_08665, FVEG_10130, FVEG_10189, FVEG_10701, FVEG_10923, FVEG_11002, FVEG_12257, FVEG_12272, FVEG_12677, FVEG_13403, FVEG_13478, FVEG_15334, FVEG_15881, FVEG_16285, FVEG_17313.
  (R)-Lactate <=> Methylglyoxal. (R)-Lactate <=> Methylglyoxal + H2O (R09796, EC 4.2.1.130). Catalysed by D-lactate dehydratase: FVEG_08620.
  1D-chiro-Inositol <=> 1-Keto-D-chiro-inositol. 1D-chiro-Inositol + NAD+ <=> 1-Keto-D-chiro-inositol + NADH + H+ (R09951, EC 1.1.1.369). Catalysed by myo-inositol 2-dehydrogenase / D-chiro-inositol 1-dehydrogenase: FVEG_01604, FVEG_02080, FVEG_10989.
  L-Rhamnose <=> L-Rhamnono-1,4-lactone. L-Rhamnose + NADP+ <=> L-Rhamnono-1,4-lactone + NADPH + H+ (R10788, EC 1.1.1.377, 1.1.1.378). Catalysed by L-rhamnose 1-dehydrogenase: FVEG_02597.
  L-Rhamnose <=> L-Rhamnono-1,4-lactone. L-Rhamnose + NAD+ <=> L-Rhamnono-1,4-lactone + NADH + H+ (R10995, EC 1.1.1.378). Catalysed by L-rhamnose 1-dehydrogenase: FVEG_02597.
  Guanidine <=> Carboxyguanidine. ATP + Guanidine + HCO3- <=> ADP + Orthophosphate + Carboxyguanidine (R13626, EC 6.3.4.26). Catalysed by urea/guanidine carboxylase: FVEG_04571.

Other genes on the map:
  FVEG_07989: alpha-methylacyl-CoA racemase [K01796; EC 5.1.99.4]

Modules complete in this genome:
  Formaldehyde assimilation, xylulose monophosphate pathway (M00344)
  Pentose phosphate pathway (Pentose phosphate cycle) (M00004)
  Pentose phosphate pathway, oxidative phase, glucose-6P => ribulose-5P (M00006)
  Pentose phosphate pathway, non-oxidative phase, fructose-6P => ribose-5P (M00007)
  Assimilatory sulfate reduction, sulfate => H2S (M00176)
  Galacturonate degradation, fungi, galacturonate => glycerol (M00630)
  Assimilatory nitrate reduction, nitrate => ammonia (M00531)
